One subsystem of 262 (emmaatlls/git_repository_emma), a genome-scale metabolic model of an organism or community that the file does not name: 7 reactions and 6 genes.
The model file names no subsystems; reactions are grouped by the subsystem or pathway that their identifiers have in BiGG, VMH, KEGG or MetaCyc, so a group may be only a fragment of its pathway.

reaction | equation | compartment | EC | gene rule | PMID
Chorismate transport inout via proton symport | Chorismate [extracellular space] + H+ [extracellular space] -> Chorismate [cytosol] + H+ [cytosol] | several | - | - | -
2-dehydro-3-deoxy-D-gluconate transport via proton symport, reversible | 2-Dehydro-3-deoxy-D-gluconate [extracellular space] + H+ [extracellular space] -> 2-Dehydro-3-deoxy-D-gluconate [cytosol] + H+ [cytosol] | several | - | - | -
MALt3r | H+ [extracellular space] + L-Malate [cytosol] -> H+ [cytosol] + L-Malate [extracellular space] | several | - | HEJEAJ_03420 | -
NAt6 | H+ [extracellular space] + Sodium [extracellular space] -> H+ [cytosol] + Sodium [cytosol] | several | - | HEJEAJ_00237 | -
D sorbitol transport in via proton symport | H+ [extracellular space] + D-Sorbitol [extracellular space] -> H+ [cytosol] + D-Sorbitol [cytosol] | several | - | HEJEAJ_01443 | -
Major Facilitator(MFS) TCDB:2.A.18.6.3 | L-Aspartate [extracellular space] + Sodium [extracellular space] -> L-Aspartate [cytosol] + Sodium [cytosol] | several | - | HEJEAJ_02106 or HEJEAJ_02658 | -
Major Facilitator(MFS) TCDB:2.A.1.14.6 | Sodium [extracellular space] + Phosphate [extracellular space] -> Sodium [cytosol] + Phosphate [cytosol] | several | - | HEJEAJ_00810 | -

Genes: HEJEAJ_03420, HEJEAJ_00237, HEJEAJ_01443, HEJEAJ_02106, HEJEAJ_02658, HEJEAJ_00810

Subsystem: Secondary transporters